The Consensus Genome-Scale Metabolic Model of Yeast (hongzhonglu/digital_cell_course): Biosynthesis of unsaturated fatty acids
Organism: Saccharomyces cerevisiae S288C
3 reactions and 1 gene.

1. palmitoyl-CoA desaturase (n-C16:0CoA -> n-C16:1CoA), ER membrane, EC 1.14.19.1
   H+ + palmitoyl-CoA + oxygen + NADH -> 2 H2O + palmitoleoyl-CoA(4-) + NAD  (endoplasmic reticulum membrane)
   Genes: OLE1
   Evidence: PMID 22345606

2. stearoyl-CoA desaturase (n-C18:0CoA -> n-C18:1CoA), ER membrane, EC 1.14.19.1
   H+ + stearoyl-CoA + oxygen + NADH -> 2 H2O + NAD + oleoyl-CoA  (endoplasmic reticulum membrane)
   Genes: OLE1
   Evidence: PMID 22345606

3. palmitoyl-CoA hydrolase, EC 3.1.2.-, 3.1.2.2
   H2O + trans-2,cis-9-octadecadienoyl-CoA -> CoA + H+ + (9Z,12Z)-octadecadienoate  (cytoplasm)
   Note: metabolites observed in metabolomics data (PR #156)